. (ModelSEED/MicrobiomeNotebooks): Lysine biosynthesis
Organism: Alistipes ihumii AP11
14 reactions and 10 genes.
The model file names no subsystems; reactions are grouped by the subsystem or pathway that their identifiers have in BiGG, VMH, KEGG or MetaCyc, so a group may be only a fragment of its pathway.

1. L-aspartate-4-semialdehyde hydro-lyase [adding pyruvate and cyclizing; (2S,4S)-4-hydroxy-2,3,4,5-tetrahydrodipicolinate-forming] (rxn40037_c0), EC 4.3.3.7
   Pyruvate + L-Aspartate4-semialdehyde → H2O + H+ + (2S,4S)-4-Hydroxy-2,3,4,5-tetrahydrodipicolinate  (cytosol)
   Genes: BCGFLB_01290

2. 2,3,4,5-tetrahydrodipicolinate:NADP+ 4-oxidoreductase (rxn39452_c0)
   H2O + NADP + tetrahydrodipicolinate ⇌ NADPH + H+ + (2S,4S)-4-Hydroxy-2,3,4,5-tetrahydrodipicolinate  (cytosol)
   Genes: BCGFLB_02440

3. 2,3,4,5-tetrahydrodipicolinate:NAD+ 4-oxidoreductase (rxn39451_c0), EC 1.17.1.8
   H2O + NAD + tetrahydrodipicolinate ⇌ NADH + H+ + (2S,4S)-4-Hydroxy-2,3,4,5-tetrahydrodipicolinate  (cytosol)
   Genes: BCGFLB_02440

4. rxn03012 (rxn03012_c0), EC 3.5.99.-
   L-2-Amino-6-oxopimelate → H2O + H+ + tetrahydrodipicolinate  (cytosol)

5. Succinyl-CoA:2,3,4,5-tetrahydropyridine-2,6-dicarboxylate N-succinyltransferase (rxn03031_c0), EC 2.3.1.117
   H2O + Succinyl-CoA + tetrahydrodipicolinate → CoA + N-Succinyl-L-2-amino-6-oxopimelate  (cytosol)
   Genes: BCGFLB_06900

6. N-Succinyl-L-2,6-diaminoheptanedioate:2-oxoglutarate amino-transferase (rxn03087_c0), EC 2.6.1.17
   L-Glutamate + N-Succinyl-L-2-amino-6-oxopimelate → 2-Oxoglutarate + N-Succinyl-L-2,6-diaminopimelate  (cytosol)

7. LL-2,6-diaminoheptanedioate:2-oxoglutarate aminotransferase (rxn07441_c0), EC 2.6.1.83
   2-Oxoglutarate + LL-2,6-Diaminopimelate → H2O + L-Glutamate + H+ + tetrahydrodipicolinate  (cytosol)
   Genes: BCGFLB_00025

8. 2,3,4,5-Tetrahydrodipicolinate:NADP+ oxidoreductase (rxn02929_c0), EC 1.3.1.26
   NADP + tetrahydrodipicolinate ⇌ NADPH + H+ + Dihydrodipicolinate  (cytosol)
   Genes: BCGFLB_02440

9. L-2-Aminoadipate:2-oxoglutarate aminotransferase (rxn01423_c0), EC 2.6.1.39
   L-2-Aminoadipate + 2-Oxoglutarate → 2-Oxoadipate + L-Glutamate  (cytosol)

10. N-Succinyl-LL-2,6-diaminoheptanedioate amidohydrolase (rxn01973_c0), EC 3.5.1.18
   H2O + N-Succinyl-L-2,6-diaminopimelate ⇌ Succinate + LL-2,6-Diaminopimelate  (cytosol)
   Genes: BCGFLB_03510

11. LL-2,6-Diaminoheptanedioate 2-epimerase (rxn01974_c0), EC 5.1.1.7
   LL-2,6-Diaminopimelate ⇌ meso-2,6-Diaminopimelate  (cytosol)
   Genes: BCGFLB_06410

12. UDP-N-acetylmuramoyl-L-alanyl-D-glutamate:(L)-meso-2,6-diaminoheptanedioate gamma-ligase (ADP-forming) (rxn02011_c0), EC 6.3.2.13
   ATP + meso-2,6-Diaminopimelate + UDP-N-acetylmuramoyl-L-alanyl-D-glutamate → ADP + Phosphate + H+ + UDP-N-acetylmuramoyl-L-alanyl-D-gamma-glutamyl-meso-2-6-diaminopimelate  (cytosol)
   Genes: BCGFLB_09765

13. UDP-N-acetylmuramoyl-L-alanyl-D-glutamyl-meso-2,6-diaminoheptanedioate:D-alanyl-D-alanine ligase(ADP-forming) (rxn03164_c0), EC 6.3.2.10, 6.3.2.15
   ATP + Ala-Ala + UDP-N-acetylmuramoyl-L-alanyl-D-gamma-glutamyl-meso-2-6-diaminopimelate → ADP + Phosphate + H+ + UDP-N-acetylmuramoyl-L-alanyl-D-glutamyl-6-carboxy-L-lysyl-D-alanyl- D-alanine  (cytosol)
   Genes: BCGFLB_03415 or BCGFLB_05400

14. meso-2,6-diaminoheptanedioate carboxy-lyase (L-lysine-forming) (rxn00313_c0), EC 4.1.1.20
   H+ + meso-2,6-Diaminopimelate → CO2 + L-Lysine  (cytosol)
   Genes: BCGFLB_02220